Pathway: Steroid degradation - Polaromonas sp. SP1
KEGG pathway pos00984
Organism: Polaromonas sp. SP1 (Prokaryotes > Bacteria > Betaproteobacteria > Polaromonas)
The steps and any description are KEGG's general ones. This genome's genes are matched to them by orthology.
Class: Metabolism > Xenobiotics biodegradation and metabolism

## Reactions
- (2E)-3-[(3aS,4S,5R,7aS)-5-Hydroxy-7a-methyl-1-oxooctahydro-1H-inden-4-yl]prop-2-enoyl-CoA => 3-[(3aS,4S,5R,7aS)-5-Hydroxy-7a-methyl-1-oxooctahydro-1H-inden-4-yl]-3-hydroxypropanoyl-CoA. (2E)-3-[(3aS,4S,5R,7aS)-5-Hydroxy-7a-methyl-1-oxooctahydro-1H-inden-4-yl]prop-2-enoyl-CoA + H2O <=> 3-[(3aS,4S,5R,7aS)-5-Hydroxy-7a-methyl-1-oxooctahydro-1H-inden-4-yl]-3-hydroxypropanoyl-CoA (R13477, EC 4.2.1.-). Catalysed by enoyl-CoA hydratase: DT070_02285.
- 3-[(3aS,4S,5R,7aS)-5-Hydroxy-7a-methyl-1-oxooctahydro-1H-inden-4-yl]-3-oxopropanoyl-CoA => Acetyl-CoA + (3aS,4S,5R,7aS)-5-Hydroxy-7a-methyl-1-oxooctahydro-1H-indene-4-carboxyl-CoA. 3-[(3aS,4S,5R,7aS)-5-Hydroxy-7a-methyl-1-oxooctahydro-1H-inden-4-yl]-3-oxopropanoyl-CoA + CoA <=> (3aS,4S,5R,7aS)-5-Hydroxy-7a-methyl-1-oxooctahydro-1H-indene-4-carboxyl-CoA + Acetyl-CoA (R13479, EC 2.3.1.16). Catalysed by acetyl-CoA acyltransferase: DT070_03315, DT070_17035.
- 9-Carboxy-6-methyl-3,7-dioxononanoyl-CoA => Acetyl-CoA + 7-Carboxy-4-methyl-5-oxoheptanoyl-CoA. 9-Carboxy-6-methyl-3,7-dioxononanoyl-CoA + CoA <=> 7-Carboxy-4-methyl-5-oxoheptanoyl-CoA + Acetyl-CoA (R13483, EC 2.3.1.16). Catalysed by acetyl-CoA acyltransferase: DT070_03315, DT070_17035.
- (25R)-3-Oxocholest-4-en-26-oyl-CoA <=> (25S)-3-Oxocholest-4-en-26-oyl-CoA (R13462, EC 5.1.99.4). Catalysed by alpha-methylacyl-CoA racemase: DT070_17755.
- 3,24-Dioxocholest-4-en-26-oyl-CoA => Propanoyl-CoA + 3-Oxochol-4-en-24-oyl-CoA. 3,24-Dioxocholest-4-en-26-oyl-CoA + CoA <=> 3-Oxochol-4-en-24-oyl-CoA + Propanoyl-CoA (R13467, EC 2.3.1.16). Catalysed by acetyl-CoA acyltransferase: DT070_03315, DT070_17035.
- 3,22-Dioxochol-4-en-24-oyl-CoA => Acetyl-CoA + 3-Oxopregnene-20-carboxyl-CoA. 3,22-Dioxochol-4-en-24-oyl-CoA + CoA <=> 3-Oxopregnene-20-carboxyl-CoA + Acetyl-CoA (R13471, EC 2.3.1.16). Catalysed by acetyl-CoA acyltransferase: DT070_03315, DT070_17035.
